Cardiolipin Biosynthesis CL(a-13:0/18:2(9Z,11Z)/i-14:0/a-13:0) (SMP0043466, PW044370)

Organism: Homo sapiens
Category: Disease

Description
Cardiolipin (CL) is an important component of the inner mitochondrial membrane where it constitutes about 20% of the total lipid composition. It is essential for the optimal function of numerous enzymes that are involved in mitochondrial energy metabolism. (Wikipedia) Cardiolipin biosynthesis occurs mainly in the mitochondria, but there also exists an alternative synthesis route for CDP-diacylglycerol that takes place in the endoplasmic reticulum. This second route may supplement this pathway. All membrane-localized enzymes are coloured dark green in the image. First, dihydroxyacetone phosphate (or glycerone phosphate) from glycolysis is used by the cytosolic enzyme glycerol-3-phosphate dehydrogenase [NAD(+)] to synthesize sn-glycerol 3-phosphate. Second, the mitochondrial outer membrane enzyme glycerol-3-phosphate acyltransferase esterifies an acyl-group to the sn-1 position of sn-glycerol 3-phosphate to form 1-acyl-sn-glycerol 3-phosphate (lysophosphatidic acid or LPA). Third, the enzyme 1-acyl-sn-glycerol-3-phosphate acyltransferase converts LPA into phosphatidic acid (PA or 1,2-diacyl-sn-glycerol 3-phosphate) by esterifying an acyl-group to the sn-2 position of the glycerol backbone. PA is then transferred to the inner mitochondrial membrane to continue cardiolipin synthesis. Fourth, magnesium-dependent phosphatidate cytidylyltransferase catalyzes the conversion of PA into CDP-diacylglycerol. Fifth, CDP-diacylglycerol--glycerol-3-phosphate 3-phosphatidyltransferase synthesizes phosphatidylglycerophosphate (PGP). Sixth, phosphatidylglycerophosphatase and protein-tyrosine phosphatase dephosphorylates PGP to form phosphatidylglycerol (PG). Last, cardiolipin synthase catalyzes the synthesis of cardiolipin by transferring a phosphatidyl group from a second CDP-diacylglycerol to PG. It requires a divalent metal cation cofactor. Newly synthesized cardiolipins undergo remodeling, a process carried out by the enzyme tafazzin. A mutated tafazzin gene disrupts this post-synthetic remodeling and causes Barth syndrome (BTHS), an X-linked human disease (PMID: 16973164). BTHS patients seem to lack acyl specificity and consequently, many potential cardiolipin species can exist (PMID: 16226238).

Reactions
1. NADH + Dihydroxyacetone phosphate + Hydrogen Ion => NAD + Glycerol 3-phosphate; catalysed by Glycerol-3-phosphate dehydrogenase [NAD(+)], cytoplasmic (GPD1)
2. Anteisotridecanoyl-CoA + Glycerol 3-phosphate => Coenzyme A + LPA(a-13:0/0:0); catalysed by Glycerol-3-phosphate acyltransferase 1, mitochondrial (GPAM)
3. LPA(a-13:0/0:0) + (9Z,11Z)-Octadecadienoyl-CoA => Coenzyme A + PA(a-13:0/18:2(9Z,11Z)); catalysed by 1-acyl-sn-glycerol-3-phosphate acyltransferase epsilon (AGPAT5)
4. Cytidine triphosphate + PA(a-13:0/18:2(9Z,11Z)) => CDP-DG(a-13:0/18:2(9Z,11Z)) + Pyrophosphate; catalysed by Phosphatidate cytidylyltransferase 2 (CDS2); EC 2.7.7.41
5. CDP-DG(a-13:0/18:2(9Z,11Z)) + Glycerol 3-phosphate => Cytidine monophosphate + PGP(a-13:0/18:2(9Z,11Z)); catalysed by CDP-diacylglycerol--glycerol-3-phosphate 3-phosphatidyltransferase, mitochondrial (PGS1); EC 2.7.8.5
6. Water + PGP(a-13:0/18:2(9Z,11Z)) => PG(a-13:0/18:2(9Z,11Z)) + Phosphate; catalysed by Phosphatidylglycerophosphatase and protein-tyrosine phosphatase 1 (PTPMT1)
7. PG(a-13:0/18:2(9Z,11Z)) + CDP-DG(i-14:0/a-13:0) => Cytidine monophosphate + CL(a-13:0/18:2(9Z,11Z)/i-14:0/a-13:0); catalysed by Cardiolipin synthase (CRLS1)

Linked pathways
Glycolysis via Dihydroxyacetone phosphate

Proteins
Phosphatidate cytidylyltransferase 2 (CDS2, O95674); Cardiolipin synthase (CRLS1, Q9UJA2); CDP-diacylglycerol--glycerol-3-phosphate 3-phosphatidyltransferase, mitochondrial (PGS1, Q32NB8); Glycerol-3-phosphate acyltransferase 1, mitochondrial (GPAM, Q9HCL2); Glycerol-3-phosphate dehydrogenase [NAD(+)], cytoplasmic (GPD1, P21695); Phosphatidylglycerophosphatase and protein-tyrosine phosphatase 1 (PTPMT1, Q8WUK0); 1-acyl-sn-glycerol-3-phosphate acyltransferase epsilon (AGPAT5, Q9NUQ2)

Metabolites
(9Z,11Z)-Octadecadienoyl-CoA; Anteisotridecanoyl-CoA; CDP-DG(a-13:0/18:2(9Z,11Z)); CDP-DG(i-14:0/a-13:0); CL(a-13:0/18:2(9Z,11Z)/i-14:0/a-13:0); Coenzyme A; Cytidine monophosphate; Cytidine triphosphate; Dihydroxyacetone phosphate; Glycerol 3-phosphate; Hydrogen Ion; LPA(a-13:0/0:0); NAD; NADH; PA(a-13:0/18:2(9Z,11Z)); PG(a-13:0/18:2(9Z,11Z)); PGP(a-13:0/18:2(9Z,11Z)); Phosphate; Pyrophosphate; Water

References
PMID 16678169, PMID 21173190, PMID 22409430, PMID 18238778, PMID 16460752, PMID 24549054, PMID 7772607, PMID 14702039, PMID 17974005